# Carbon metabolism - Chryseobacterium piperi
KEGG pathway cpip01200
Organism: Chryseobacterium piperi (Prokaryotes > Bacteria > Bacteroidota > Chryseobacterium)
The steps and any description are KEGG's general ones. This genome's genes are matched to them by orthology.
Class: Pathway map

Carbon metabolism is the most basic aspect of life. This map presents an overall view of central carbon metabolism, where the number of carbons is shown for each compound denoted by a circle, excluding a cofactor (CoA, CoM, THF, or THMPT) that is replaced by an asterisk. The map contains carbon utilization pathways of glycolysis (map00010), pentose phosphate pathway (map00030), and citrate cycle (map00020), and six known carbon fixation pathways (map00710 and map00720) as well as some pathways of methane metabolism (map00680). The six carbon fixation pathways are: (1) reductive pentose phosphate cycle (Calvin cycle) in plants and cyanobacteria that perform oxygenic photosynthesis, (2) reductive citrate cycle in photosynthetic green sulfur bacteria and some chemolithoautotrophs, (3) 3-hydroxypropionate bi-cycle in photosynthetic green nonsulfur bacteria, two variants of 4-hydroxybutyrate pathways in Crenarchaeota called (4) hydroxypropionate-hydroxybutyrate cycle and (5) dicarboxylate-hydroxybutyrate cycle, and (6) reductive acetyl-CoA pathway in methanogenic bacteria.

Pentose phosphate pathway (Pentose phosphate cycle) (module M00004, complete in this genome):
(1) beta-D-Glucose 6-phosphate => D-Glucono-1,5-lactone 6-phosphate. beta-D-Glucose 6-phosphate + NADP+ <=> D-Glucono-1,5-lactone 6-phosphate + NADPH + H+ (R02736, EC 1.1.1.363, 1.1.1.49). Catalysed by glucose-6-phosphate 1-dehydrogenase: CJF12_02315. Alternatively: beta-D-Glucose 6-phosphate + NAD+ <=> D-Glucono-1,5-lactone 6-phosphate + NADH + H+ (R10907, EC 1.1.1.363). Catalysed by glucose-6-phosphate 1-dehydrogenase: CJF12_02315.
(2) D-Glucono-1,5-lactone 6-phosphate => 6-Phospho-D-gluconate. D-Glucono-1,5-lactone 6-phosphate + H2O <=> 6-Phospho-D-gluconate (R02035, EC 3.1.1.31). Catalysed by 6-phosphogluconolactonase: pgl (CJF12_02320); 6-phosphogluconolactonase: CJF12_02335.
(3) 6-Phospho-D-gluconate => D-Ribulose 5-phosphate. 6-Phospho-D-gluconate + NADP+ <=> D-Ribulose 5-phosphate + CO2 + NADPH + H+ (R01528, EC 1.1.1.44). Catalysed by 6-phosphogluconate dehydrogenase: CJF12_02310. Alternatively: 6-Phospho-D-gluconate + NAD+ <=> D-Ribulose 5-phosphate + CO2 + NADH + H+ (R10221, EC 1.1.1.343). Catalysed by 6-phosphogluconate dehydrogenase: CJF12_02310.
(4) D-Ribulose 5-phosphate <=> D-Xylulose 5-phosphate (R01529, EC 5.1.3.1). Catalysed by ribulose-phosphate 3-epimerase: CJF12_05905.
(5) From the product of step 3: D-Ribulose 5-phosphate <=> D-Ribose 5-phosphate. D-Ribose 5-phosphate <=> D-Ribulose 5-phosphate (R01056, EC 5.3.1.6). Catalysed by ribose 5-phosphate isomerase B: rpiB (CJF12_14300).
(6) D-Ribose 5-phosphate + D-Xylulose 5-phosphate <=> Sedoheptulose 7-phosphate + D-Glyceraldehyde 3-phosphate. Sedoheptulose 7-phosphate + D-Glyceraldehyde 3-phosphate <=> D-Ribose 5-phosphate + D-Xylulose 5-phosphate (R01641, EC 2.2.1.1). Catalysed by transketolase: CJF12_09885, CJF12_09890.
(7) Sedoheptulose 7-phosphate + D-Glyceraldehyde 3-phosphate <=> D-Erythrose 4-phosphate + D-Fructose 6-phosphate (R08575, EC 2.2.1.2). Catalysed by transaldolase: fsa (CJF12_02645).
(8) D-Erythrose 4-phosphate + D-Xylulose 5-phosphate <=> D-Fructose 6-phosphate + D-Glyceraldehyde 3-phosphate. D-Fructose 6-phosphate + D-Glyceraldehyde 3-phosphate <=> D-Erythrose 4-phosphate + D-Xylulose 5-phosphate (R01067, EC 2.2.1.1). Catalysed by transketolase: CJF12_09885, CJF12_09890.
(9) D-Fructose 6-phosphate <=> alpha-D-Glucose 6-phosphate. alpha-D-Glucose 6-phosphate <=> D-Fructose 6-phosphate (R13199, EC 5.3.1.9). Catalysed by glucose-6-phosphate isomerase: CJF12_15415.
(10) alpha-D-Glucose 6-phosphate <=> beta-D-Glucose 6-phosphate (R02739, EC 5.3.1.9). Catalysed by glucose-6-phosphate isomerase: CJF12_15415.

Glycolysis (Embden-Meyerhof pathway), glucose => pyruvate (module M00001, complete in this genome):
(1) alpha-D-Glucose => alpha-D-Glucose 6-phosphate. ATP + alpha-D-Glucose <=> ADP + alpha-D-Glucose 6-phosphate (R01786, EC 2.7.1.2). Catalysed by glucokinase: CJF12_08315; glucokinase: CJF12_14855.
(2) alpha-D-Glucose 6-phosphate <=> D-Fructose 6-phosphate. Reaction R13199 (CJF12_15415), as in step 9 of module M00004.
(3) D-Fructose 6-phosphate => D-Fructose 1,6-bisphosphate. ATP + D-Fructose 6-phosphate <=> ADP + D-Fructose 1,6-bisphosphate (R00756, EC 2.7.1.11). Catalysed by 6-phosphofructokinase 1: pfkA (CJF12_17755).
(4) D-Fructose 1,6-bisphosphate <=> Glycerone phosphate + D-Glyceraldehyde 3-phosphate (R01068, EC 4.1.2.13). Catalysed by fructose-bisphosphate aldolase, class II: fbaA (CJF12_14020).
(5) Glycerone phosphate <=> D-Glyceraldehyde 3-phosphate. D-Glyceraldehyde 3-phosphate <=> Glycerone phosphate (R01015, EC 5.3.1.1). Catalysed by triosephosphate isomerase (TIM): CJF12_08225.
(6) D-Glyceraldehyde 3-phosphate <=> 3-Phospho-D-glyceroyl phosphate. D-Glyceraldehyde 3-phosphate + Orthophosphate + NAD+ <=> 3-Phospho-D-glyceroyl phosphate + NADH + H+ (R01061, EC 1.2.1.12). Catalysed by glyceraldehyde 3-phosphate dehydrogenase (phosphorylating): gap (CJF12_17750).
(7) 3-Phospho-D-glyceroyl phosphate <=> 3-Phospho-D-glycerate. ATP + 3-Phospho-D-glycerate <=> ADP + 3-Phospho-D-glyceroyl phosphate (R01512, EC 2.7.2.3). Catalysed by phosphoglycerate kinase: pgk (CJF12_14295).
(8) 3-Phospho-D-glycerate <=> 2-Phospho-D-glycerate. 2-Phospho-D-glycerate <=> 3-Phospho-D-glycerate (R01518, EC 5.4.2.12). Catalysed by 2,3-bisphosphoglycerate-independent phosphoglycerate mutase: CJF12_05620.
(9) 2-Phospho-D-glycerate <=> Phosphoenolpyruvate. 2-Phospho-D-glycerate <=> Phosphoenolpyruvate + H2O (R00658, EC 4.2.1.11). Catalysed by enolase 1/2/3: CJF12_12020.
(10) Phosphoenolpyruvate => Pyruvate. ATP + Pyruvate <=> ADP + Phosphoenolpyruvate (R00200, EC 2.7.1.40). Catalysed by pyruvate kinase: pyk (CJF12_16915).

Citrate cycle (TCA cycle, Krebs cycle) (module M00009, complete in this genome):
(1) Acetyl-CoA + Oxaloacetate <=> Citrate. Citrate + CoA <=> Acetyl-CoA + H2O + Oxaloacetate (R00351, EC 2.3.3.1, 2.3.3.5). Catalysed by citrate synthase: gltA (CJF12_12015); 2-methylcitrate synthase: CJF12_08440.
(2) Citrate => Isocitrate. Citrate <=> cis-Aconitate + H2O (R01325, EC 4.2.1.3). Catalysed by aconitate hydratase: acnA (CJF12_04005), CJF12_15610; aconitate hydratase 2 / 2-methylisocitrate dehydratase: CJF12_15615. Then: Isocitrate <=> cis-Aconitate + H2O (R01900, EC 4.2.1.3). Catalysed by aconitate hydratase: acnA, CJF12_15610; aconitate hydratase 2 / 2-methylisocitrate dehydratase: CJF12_15615. Alternatively: Citrate <=> Isocitrate (R01324, EC 4.2.1.3). Catalysed by aconitate hydratase: acnA, CJF12_15610; aconitate hydratase 2 / 2-methylisocitrate dehydratase: CJF12_15615.
(3) Isocitrate => 2-Oxoglutarate. Isocitrate + NADP+ <=> Oxalosuccinate + NADPH + H+ (R01899, EC 1.1.1.42). Catalysed by isocitrate dehydrogenase: CJF12_02050. Then: Oxalosuccinate <=> 2-Oxoglutarate + CO2 (R00268, EC 1.1.1.42). Catalysed by isocitrate dehydrogenase: CJF12_02050. Alternatively: Isocitrate + NADP+ <=> 2-Oxoglutarate + CO2 + NADPH + H+ (R00267, EC 1.1.1.42). Catalysed by isocitrate dehydrogenase: CJF12_02050.
(4) 2-Oxoglutarate + Enzyme N6-(lipoyl)lysine => [Dihydrolipoyllysine-residue succinyltransferase] S-succinyldihydrolipoyllysine. 2-Oxoglutarate + Thiamin diphosphate <=> 3-Carboxy-1-hydroxypropyl-ThPP + CO2 (R00621, EC 1.2.4.2). Catalysed by 2-oxoglutarate dehydrogenase E1 component: CJF12_02950. Then: 3-Carboxy-1-hydroxypropyl-ThPP + Enzyme N6-(lipoyl)lysine <=> [Dihydrolipoyllysine-residue succinyltransferase] S-succinyldihydrolipoyllysine + Thiamin diphosphate (R03316, EC 1.2.4.2). Catalysed by 2-oxoglutarate dehydrogenase E1 component: CJF12_02950. Alternatively: 2-Oxoglutarate + Enzyme N6-(lipoyl)lysine <=> [Dihydrolipoyllysine-residue succinyltransferase] S-succinyldihydrolipoyllysine + CO2 (R01700, EC 1.2.4.2). Catalysed by 2-oxoglutarate dehydrogenase E1 component: CJF12_02950.
(5) [Dihydrolipoyllysine-residue succinyltransferase] S-succinyldihydrolipoyllysine => Succinyl-CoA + Enzyme N6-(dihydrolipoyl)lysine. Succinyl-CoA + Enzyme N6-(dihydrolipoyl)lysine <=> CoA + [Dihydrolipoyllysine-residue succinyltransferase] S-succinyldihydrolipoyllysine (R02570, EC 2.3.1.61). Catalysed by 2-oxoglutarate dehydrogenase E2 component (dihydrolipoamide succinyltransferase): CJF12_02955, CJF12_03040.
(6) Enzyme N6-(dihydrolipoyl)lysine => Enzyme N6-(lipoyl)lysine. Enzyme N6-(dihydrolipoyl)lysine + NAD+ <=> Enzyme N6-(lipoyl)lysine + NADH + H+ (R07618, EC 1.8.1.4). Catalysed by dihydrolipoyl dehydrogenase: lpdA (CJF12_01410), lpdA (CJF12_02725), lpdA (CJF12_06955).
(7) Succinyl-CoA <=> Succinate. ATP + Succinate + CoA <=> ADP + Orthophosphate + Succinyl-CoA (R00405, EC 6.2.1.5). Catalysed by succinyl-CoA synthetase alpha subunit: CJF12_19190; succinyl-CoA synthetase beta subunit: CJF12_17805.
(8) Succinate <=> Fumarate. Quinone + Succinate <=> Hydroquinone + Fumarate (R02164, EC 1.3.5.1). Catalysed by succinate dehydrogenase flavoprotein subunit: sdhA (CJF12_16825), sdhA (CJF12_19485); succinate dehydrogenase iron-sulfur subunit: CJF12_16830, CJF12_19480; succinate dehydrogenase cytochrome b subunit: CJF12_16820, CJF12_19490.
(9) Fumarate <=> (S)-Malate. (S)-Malate <=> Fumarate + H2O (R01082, EC 4.2.1.2). Catalysed by fumarate hydratase, class I: CJF12_15250; fumarate hydratase, class II: fumC (CJF12_15245).
(10) (S)-Malate => Oxaloacetate. (S)-Malate + NAD+ <=> Oxaloacetate + NADH + H+ (R00342, EC 1.1.1.37). Catalysed by malate dehydrogenase: CJF12_19515. Alternatively: (S)-Malate + Quinone <=> Oxaloacetate + Hydroquinone (R00361, EC 1.1.5.4). Catalysed by malate dehydrogenase (quinone): mqo (CJF12_10320).

Methylcitrate cycle (module M00982, complete in this genome):
(1) Oxaloacetate + Propanoyl-CoA <=> 2-Methylcitrate. 2-Methylcitrate + CoA <=> Propanoyl-CoA + Oxaloacetate + H2O (R00931, EC 2.3.3.5). Catalysed by 2-methylcitrate synthase: CJF12_08440.
(2) 2-Methylcitrate => 2-Methyl-trans-aconitate. Reaction R11263. No gene is listed for this step.
(3) 2-Methyl-trans-aconitate => (Z)-But-2-ene-1,2,3-tricarboxylate. Reaction R11264. No gene is listed for this step.
* Alternative to steps 2-3: 2-Methylcitrate => (Z)-But-2-ene-1,2,3-tricarboxylate. 2-Methylcitrate <=> (Z)-But-2-ene-1,2,3-tricarboxylate + H2O (R04424, EC 4.2.1.79). Catalysed by 2-methylcitrate dehydratase: prpD (CJF12_08435).
(4) (Z)-But-2-ene-1,2,3-tricarboxylate <=> (2S,3R)-3-Hydroxybutane-1,2,3-tricarboxylate. (2S,3R)-3-Hydroxybutane-1,2,3-tricarboxylate <=> (Z)-But-2-ene-1,2,3-tricarboxylate + H2O (R04425, EC 4.2.1.99). Catalysed by aconitate hydratase 2 / 2-methylisocitrate dehydratase: CJF12_15615; aconitate hydratase A / 2-methylisocitrate dehydratase: acnA, CJF12_15610.
(5) (2S,3R)-3-Hydroxybutane-1,2,3-tricarboxylate <=> Succinate. (2S,3R)-3-Hydroxybutane-1,2,3-tricarboxylate <=> Pyruvate + Succinate (R00409, EC 4.1.3.30). Catalysed by isocitrate/methylisocitrate lyase: CJF12_18430; methylisocitrate lyase: CJF12_08445.
(6) Succinate <=> Fumarate. Reaction R02164 (sdhA, CJF12_16830, CJF12_19480, CJF12_16820, CJF12_19490), as in step 8 of module M00009.
(7) Fumarate <=> (S)-Malate. Reaction R01082 (CJF12_15250, fumC), as in step 9 of module M00009.
(8) (S)-Malate => Oxaloacetate. Reaction R00342 (CJF12_19515), as in step 10 of module M00009. Alternatively: Reaction R00361 (mqo), as in step 10 of module M00009.

Glyoxylate cycle (module M00012, complete in this genome):
(1) Acetyl-CoA + Oxaloacetate <=> Citrate. Reaction R00351 (gltA, CJF12_08440), as in step 1 of module M00009.
(2) Citrate => cis-Aconitate. Reaction R01325 (acnA, CJF12_15610, CJF12_15615), as in step 2 of module M00009.
(3) cis-Aconitate => Isocitrate. Reaction R01900 (acnA, CJF12_15610, CJF12_15615), as in step 2 of module M00009.
(4) Isocitrate => Glyoxylate. Isocitrate <=> Succinate + Glyoxylate (R00479, EC 4.1.3.1). Catalysed by isocitrate/methylisocitrate lyase: CJF12_18430.
(5) Acetyl-CoA + Glyoxylate <=> (S)-Malate. (S)-Malate + CoA <=> Acetyl-CoA + H2O + Glyoxylate (R00472, EC 2.3.3.9). Catalysed by malate synthase: CJF12_18425.
(6) (S)-Malate <=> Oxaloacetate. Reaction R00342 (CJF12_19515), as in step 10 of module M00009.

Glycine cleavage system (module M00621, complete in this genome):
(1) Glycine + Lipoylprotein <=> [Protein]-S8-aminomethyldihydrolipoyllysine + CO2 (R03425, EC 1.4.4.2). Catalysed by glycine cleavage system P protein (glycine dehydrogenase): gcvP (CJF12_02210).
(2) [Protein]-S8-aminomethyldihydrolipoyllysine + Tetrahydrofolate <=> Dihydrolipoylprotein + 5,10-Methylenetetrahydrofolate + Ammonia (R04125, EC 2.1.2.10). Catalysed by glycine cleavage system T protein (aminomethyltransferase): gcvT (CJF12_07240).
(3) Dihydrolipoylprotein => Lipoylprotein. Dihydrolipoylprotein + NAD+ <=> Lipoylprotein + NADH + H+ (R03815, EC 1.8.1.4). Catalysed by dihydrolipoyl dehydrogenase: lpdA.
(4) From the substrate of step 2: Glycine + Tetrahydrofolate => Ammonia + 5,10-Methylenetetrahydrofolate. Glycine + Tetrahydrofolate + NAD+ <=> 5,10-Methylenetetrahydrofolate + Ammonia + CO2 + NADH + H+ (R01221, EC 1.4.1.27). Catalysed by glycine cleavage system P protein (glycine dehydrogenase): gcvP; dihydrolipoyl dehydrogenase: lpdA; glycine cleavage system T protein (aminomethyltransferase): gcvT; glycine cleavage system H protein: gcvH (CJF12_11200).

Cysteine biosynthesis, serine => cysteine (module M00021, complete in this genome):
(1) L-Serine => O-Acetyl-L-serine. L-Serine + Acetyl-CoA <=> O-Acetyl-L-serine + CoA (R00586, EC 2.3.1.30). Catalysed by serine O-acetyltransferase: CJF12_03770, CJF12_12805.
(2) O-Acetyl-L-serine + Hydrogen sulfide => L-Cysteine. O-Acetyl-L-serine + Hydrogen sulfide <=> L-Cysteine + Acetate (R00897, EC 2.5.1.47). Catalysed by cysteine synthase: cysK (CJF12_03765).

Reductive pentose phosphate cycle (Calvin cycle) (module M00165, partly present):
(1) CO2 + D-Ribulose 1,5-bisphosphate => 3-Phospho-D-glycerate. Reaction R00024. No gene is listed for this step.
(2) 3-Phospho-D-glycerate <=> 3-Phospho-D-glyceroyl phosphate. Reaction R01512 (pgk), as in step 7 of module M00001.
(3) 3-Phospho-D-glyceroyl phosphate <=> D-Glyceraldehyde 3-phosphate. Reaction R01061 (gap), as in step 6 of module M00001.
(4) D-Glyceraldehyde 3-phosphate <=> Glycerone phosphate. Reaction R01015 (CJF12_08225), as in step 5 of module M00001.
(5) D-Glyceraldehyde 3-phosphate + Glycerone phosphate <=> D-Fructose 1,6-bisphosphate. Reaction R01068 (fbaA), as in step 4 of module M00001.
(6) D-Fructose 1,6-bisphosphate => D-Fructose 6-phosphate. D-Fructose 1,6-bisphosphate + H2O <=> D-Fructose 6-phosphate + Orthophosphate (R00762, EC 3.1.3.11). Catalysed by fructose-1,6-bisphosphatase I: CJF12_00245.
(7) D-Fructose 6-phosphate + D-Glyceraldehyde 3-phosphate <=> D-Erythrose 4-phosphate + D-Xylulose 5-phosphate. Reaction R01067 (CJF12_09885, CJF12_09890), as in step 8 of module M00004.
(8) D-Erythrose 4-phosphate + Glycerone phosphate => Sedoheptulose 1,7-bisphosphate. Sedoheptulose 1,7-bisphosphate <=> Glycerone phosphate + D-Erythrose 4-phosphate (R01829, EC 4.1.2.13). Catalysed by fructose-bisphosphate aldolase, class II: fbaA.
(9) From the product of step 7: D-Erythrose 4-phosphate + D-Fructose 6-phosphate <=> Sedoheptulose 7-phosphate + D-Glyceraldehyde 3-phosphate. Reaction R08575 (fsa), as in step 7 of module M00004.
(10) From the product of step 8: Sedoheptulose 1,7-bisphosphate => Sedoheptulose 7-phosphate. Reaction R01845. No gene is listed for this step.
(11) Sedoheptulose 7-phosphate + D-Glyceraldehyde 3-phosphate <=> D-Ribose 5-phosphate + D-Xylulose 5-phosphate. Reaction R01641 (CJF12_09885, CJF12_09890), as in step 6 of module M00004.
(12) D-Ribose 5-phosphate <=> D-Ribulose 5-phosphate. Reaction R01056 (rpiB), as in step 5 of module M00004.
(13) From the product of step 11: D-Xylulose 5-phosphate <=> D-Ribulose 5-phosphate. Reaction R01529 (CJF12_05905), as in step 4 of module M00004.
(14) D-Ribulose 5-phosphate => D-Ribulose 1,5-bisphosphate. Reaction R01523. No gene is listed for this step.

Semi-phosphorylative Entner-Doudoroff pathway, gluconate => glycerate-3P (module M00308, partly present):
(1) D-Gluconic acid => 2-Dehydro-3-deoxy-D-gluconate. Reaction R01538. No gene is listed for this step.
(2) 2-Dehydro-3-deoxy-D-gluconate => 2-Dehydro-3-deoxy-6-phospho-D-gluconate. ATP + 2-Dehydro-3-deoxy-D-gluconate <=> ADP + 2-Dehydro-3-deoxy-6-phospho-D-gluconate (R01541, EC 2.7.1.45). Catalysed by 2-dehydro-3-deoxygluconokinase: CJF12_04330.
(3) 2-Dehydro-3-deoxy-6-phospho-D-gluconate <=> D-Glyceraldehyde 3-phosphate + Pyruvate (R05605, EC 4.1.2.14). Catalysed by 2-dehydro-3-deoxyphosphogluconate aldolase / (4S)-4-hydroxy-2-oxoglutarate aldolase: CJF12_04335.
(4) D-Glyceraldehyde 3-phosphate <=> 3-Phospho-D-glyceroyl phosphate. Reaction R01061 (gap), as in step 6 of module M00001.
(5) 3-Phospho-D-glyceroyl phosphate <=> 3-Phospho-D-glycerate. Reaction R01512 (pgk), as in step 7 of module M00001.

Serine biosynthesis, glycerate-3P => serine (module M00020, partly present):
(1) 3-Phospho-D-glycerate => 3-Phosphonooxypyruvate. 3-Phospho-D-glycerate + NAD+ <=> 3-Phosphonooxypyruvate + NADH + H+ (R01513, EC 1.1.1.95). Catalysed by D-3-phosphoglycerate dehydrogenase / 2-oxoglutarate reductase: CJF12_05830, CJF12_07220, CJF12_15650.
(2) 3-Phosphonooxypyruvate => O-Phospho-L-serine. O-Phospho-L-serine + 2-Oxoglutarate <=> 3-Phosphonooxypyruvate + L-Glutamate (R04173, EC 2.6.1.52). Catalysed by phosphoserine aminotransferase: CJF12_05825.
(3) O-Phospho-L-serine => L-Serine. Reaction R00582. No gene is listed for this step.

C4-dicarboxylic acid cycle, phosphoenolpyruvate carboxykinase type (module M00170, partly present):
(1) Phosphoenolpyruvate => Oxaloacetate. Orthophosphate + Oxaloacetate <=> H2O + Phosphoenolpyruvate + CO2 (R00345, EC 4.1.1.31). Catalysed by phosphoenolpyruvate carboxylase: CJF12_06940.
(2) Oxaloacetate <=> L-Aspartate. Reaction R00355. No gene is listed for this step.
(3) L-Aspartate <=> Oxaloacetate. Reaction R00355. No gene is listed for this step.
(4) Oxaloacetate => Phosphoenolpyruvate. ATP + Oxaloacetate <=> ADP + Phosphoenolpyruvate + CO2 (R00341, EC 4.1.1.49). Catalysed by phosphoenolpyruvate carboxykinase (ATP): pckA (CJF12_12605).

Propanoyl-CoA metabolism, propanoyl-CoA => succinyl-CoA (module M00741, partly present):
(1) Propanoyl-CoA => (S)-Methylmalonyl-CoA. Reaction R01859. No gene is listed for this step.
(2) (S)-Methylmalonyl-CoA => (R)-Methylmalonyl-CoA. (R)-Methylmalonyl-CoA <=> (S)-Methylmalonyl-CoA (R02765, EC 5.1.99.1). Catalysed by methylmalonyl-CoA/ethylmalonyl-CoA epimerase: mce (CJF12_10680).
(3) (R)-Methylmalonyl-CoA <=> Succinyl-CoA (R00833, EC 5.4.99.2). Catalysed by methylmalonyl-CoA mutase: CJF12_03150, CJF12_15340.

Further reactions:
* Acetyl-CoA => Malonyl-CoA. ATP + Acetyl-CoA + HCO3- <=> ADP + Orthophosphate + Malonyl-CoA (R00742, EC 6.4.1.2). Catalysed by acetyl-CoA carboxylase, biotin carboxylase subunit: accC (CJF12_16530); acetyl-CoA carboxylase carboxyl transferase subunit alpha: CJF12_16465; acetyl-CoA carboxylase carboxyl transferase subunit beta: accD (CJF12_14025); acetyl-CoA carboxylase biotin carboxyl carrier protein: accB (CJF12_16535).
* Crotonoyl-CoA <=> (S)-3-Hydroxybutanoyl-CoA. (S)-3-Hydroxybutanoyl-CoA <=> Crotonoyl-CoA + H2O (R03026, EC 4.2.1.150). Catalysed by short-chain-enoyl-CoA hydratase: CJF12_15685.
* (S)-3-Hydroxybutanoyl-CoA <=> Acetoacetyl-CoA. (S)-3-Hydroxybutanoyl-CoA + NAD+ <=> Acetoacetyl-CoA + NADH + H+ (R01975, EC 1.1.1.35). Catalysed by 3-hydroxyacyl-CoA dehydrogenase: CJF12_05285.
* Acetoacetyl-CoA <=> Acetyl-CoA. 2 Acetyl-CoA <=> CoA + Acetoacetyl-CoA (R00238, EC 2.3.1.9). Catalysed by acetyl-CoA C-acetyltransferase: CJF12_03215, CJF12_04085, CJF12_13260.
* (2S)-Ethylmalonyl-CoA <=> (2R)-Ethylmalonyl-CoA (R09979, EC 5.1.99.1). Catalysed by methylmalonyl-CoA/ethylmalonyl-CoA epimerase: mce.
* Hydrogen peroxide => Oxygen. 2 Hydrogen peroxide <=> Oxygen + 2 H2O (R00009, EC 1.11.1.6). Catalysed by catalase: CJF12_15690.
* Glycine => L-Serine. 5,10-Methylenetetrahydrofolate + Glycine + H2O <=> Tetrahydrofolate + L-Serine (R00945, EC 2.1.2.1). Catalysed by glycine hydroxymethyltransferase: glyA (CJF12_18945).
* Coenzyme M 7-mercaptoheptanoylthreonine-phosphate heterodisulfide => Coenzyme B + Coenzyme M. Coenzyme M 7-mercaptoheptanoylthreonine-phosphate heterodisulfide + Dihydromethanophenazine <=> Coenzyme B + Coenzyme M + Methanophenazine (R04540, EC 1.8.98.1). Catalysed by heterodisulfide reductase subunit D: CJF12_15465.
* Acetate => Acetyl-CoA. ATP + Acetate + CoA <=> AMP + Diphosphate + Acetyl-CoA (R00235, EC 6.2.1.1). Catalysed by acetyl-CoA synthetase: acs (CJF12_06800).
* 10-Formyltetrahydrofolate => 5,10-Methenyltetrahydrofolate. 5,10-Methenyltetrahydrofolate + H2O <=> 10-Formyltetrahydrofolate + H+ (R01655, EC 3.5.4.9). Catalysed by methylenetetrahydrofolate dehydrogenase (NADP+) / methenyltetrahydrofolate cyclohydrolase: CJF12_15410.
* 5,10-Methenyltetrahydrofolate => 5,10-Methylenetetrahydrofolate. 5,10-Methylenetetrahydrofolate + NADP+ <=> 5,10-Methenyltetrahydrofolate + NADPH (R01220, EC 1.5.1.5). Catalysed by methylenetetrahydrofolate dehydrogenase (NADP+) / methenyltetrahydrofolate cyclohydrolase: CJF12_15410.
* 5,10-Methylenetetrahydrofolate => 5-Methyltetrahydrofolate. 5-Methyltetrahydrofolate + NAD+ <=> 5,10-Methylenetetrahydrofolate + NADH + H+ (R07168, EC 1.5.1.54). Catalysed by methylenetetrahydrofolate reductase (NADH): metF (CJF12_11840).
* (S)-Malate <=> Pyruvate + CO2. (S)-Malate + NADP+ <=> Pyruvate + CO2 + NADPH + H+ (R00216, EC 1.1.1.40). Catalysed by malate dehydrogenase (oxaloacetate-decarboxylating)(NADP+): CJF12_11235.
* D-Ribose 5-phosphate <=> 5-Phospho-alpha-D-ribose 1-diphosphate. ATP + D-Ribose 5-phosphate <=> AMP + 5-Phospho-alpha-D-ribose 1-diphosphate (R01049, EC 2.7.6.1). Catalysed by ribose-phosphate pyrophosphokinase: CJF12_13535.
* Pyruvate => Acetyl-CoA. Pyruvate + CoA + NAD+ <=> Acetyl-CoA + CO2 + NADH + H+ (R00209, EC 1.2.1.104). Catalysed by pyruvate dehydrogenase E1 component subunit alpha: pdhA (CJF12_05490); pyruvate dehydrogenase E1 component subunit beta: CJF12_18610; dihydrolipoyl dehydrogenase: lpdA; pyruvate dehydrogenase E2 component (dihydrolipoyllysine-residue acetyltransferase): CJF12_05485.
* (S)-3-Hydroxybutanoyl-CoA <=> Acetoacetyl-CoA. (S)-3-Hydroxybutanoyl-CoA + NADP+ <=> Acetoacetyl-CoA + NADPH + H+ (R01976, EC 1.1.1.157). Catalysed by 3-hydroxybutyryl-CoA dehydrogenase: CJF12_01915, CJF12_11450.
* D-Glyceraldehyde 3-phosphate => 3-Phospho-D-glycerate. D-Glyceraldehyde 3-phosphate + NADP+ + H2O <=> 3-Phospho-D-glycerate + NADPH + H+ (R01058, EC 1.2.1.9). Catalysed by glyceraldehyde-3-phosphate dehydrogenase (NADP+): CJF12_01990.
* 2-Oxoglutarate => Succinyl-CoA. 2-Oxoglutarate + CoA + NAD+ <=> Succinyl-CoA + CO2 + NADH + H+ (R08549, EC 1.2.1.105). Catalysed by 2-oxoglutarate dehydrogenase E1 component: CJF12_02950; dihydrolipoyl dehydrogenase: lpdA; 2-oxoglutarate dehydrogenase E2 component (dihydrolipoamide succinyltransferase): CJF12_02955, CJF12_03040.
* alpha-D-Glucose 6-phosphate <=> beta-D-Fructose 6-phosphate (R02740, EC 5.3.1.9). Catalysed by glucose-6-phosphate isomerase: CJF12_15415.
* L-Serine => Ammonia + Pyruvate. L-Serine <=> Pyruvate + Ammonia (R00220, EC 4.3.1.17, 4.3.1.19). Catalysed by L-serine dehydratase: CJF12_08290; threonine dehydratase: CJF12_05400.
* Links beta-D-Glucose and D-Glucono-1,5-lactone. beta-D-Glucose + NAD+ <=> D-Glucono-1,5-lactone + NADH + H+ (R01520, EC 1.1.1.47). Catalysed by glucose 1-dehydrogenase: CJF12_10245.
* D-Glucono-1,5-lactone => D-Gluconic acid. D-Glucono-1,5-lactone + H2O <=> D-Gluconic acid (R01519, EC 3.1.1.17). Catalysed by gluconolactonase: CJF12_07810.
* Links beta-D-Glucose and D-Glucono-1,5-lactone. beta-D-Glucose + NADP+ <=> D-Glucono-1,5-lactone + NADPH + H+ (R01521, EC 1.1.1.47). Catalysed by glucose 1-dehydrogenase: CJF12_10245.

Modules complete in this genome:
* Cysteine biosynthesis, serine => cysteine (M00021)
* Citrate cycle, first carbon oxidation, oxaloacetate => 2-oxoglutarate (M00010)
* Citrate cycle, second carbon oxidation, 2-oxoglutarate => oxaloacetate (M00011)
* Glyoxylate cycle (M00012)
* Glycolysis, core module involving three-carbon compounds (M00002)
* Pentose phosphate pathway (Pentose phosphate cycle) (M00004)
* PRPP biosynthesis, ribose-5P => PRPP (M00005)
* Pentose phosphate pathway, oxidative phase, glucose-6P => ribulose-5P (M00006)
* Glycolysis (Embden-Meyerhof pathway), glucose => pyruvate (M00001)
* Pentose phosphate pathway, non-oxidative phase, fructose-6P => ribose-5P (M00007)
* Citrate cycle (TCA cycle, Krebs cycle) (M00009)
* Glycine cleavage system (M00621)
* CAM (Crassulacean acid metabolism), dark (M00168)
* Pyruvate oxidation, pyruvate => acetyl-CoA (M00307)
* Methylcitrate cycle (M00982)
